One subsystem of KBase model GCF_000242595.2, a genome-scale metabolic model of Spirochaeta africana DSM 8902: 6 reactions and 6 genes.
The model file names no subsystems; reactions are grouped by the subsystem or pathway that their identifiers have in BiGG, VMH, KEGG or MetaCyc, so a group may be only a fragment of its pathway.

- H2O + LACT <-> D-Glucose + Galactose in the cytosol. Lactose galactohydrolase (EC 3.2.1.108, 3.2.1.23), encoded by SPIAF_RS01805 and SPIAF_RS11855.
- H2O + Maltopentaose <-> D-Glucose + Maltotetraose in the cytosol. Maltodextrin glucosidase (maltopentaose), encoded by SPIAF_RS12295 and SPIAF_RS12790.
- H2O + Maltohexaose <-> D-Glucose + Maltopentaose in the cytosol. Maltodextrin glucosidase (maltohexaose), encoded by SPIAF_RS12295 and SPIAF_RS12790.
- H2O + Maltotetraose <-> D-Glucose + Amylotriose in the cytosol. Maltodextrin glucosidase (maltotetraose), encoded by SPIAF_RS12295 and SPIAF_RS12790.
- H2O + Maltoheptaose <-> D-Glucose + Maltohexaose in the cytosol. Maltodextrin glucosidase (maltoheptaose), encoded by SPIAF_RS12295 and SPIAF_RS12790.
- Maltose + Maltohexaose <-> D-Glucose + Maltoheptaose in the cytosol. Amylomaltase (maltohexaose) (EC 2.4.1.25), encoded by SPIAF_RS03460 and SPIAF_RS00515.

Genes: SPIAF_RS12295, SPIAF_RS12790, SPIAF_RS01805, SPIAF_RS11855, SPIAF_RS03460, SPIAF_RS00515

Subsystem: Alternate Carbon Metabolism